Shigella flexneri 2a str. 2457T SEED model (ModelSEED/ProjectNotebooks): Reactions with no subsystem (part 3 of 5)
Organism: Shigella flexneri 2a str. 2457T
918 reactions and 548 genes.

431. Lysophospholipase L2 (2-acylglycerophosphoethanolamine, n-C12:0), EC 3.1.1.5
   H2O + 2-Acyl-sn-glycero-3-phosphoethanolamine dodecanoyl <-> H+ + Glycerophosphoethanolamine + ddca  (cytosol)
   Genes: peg.3307

432. Phospholipase A2 (phosphatidylglycerol, n-C12:0) (periplasm), EC 3.1.1.4
   H2O + Phosphatidylglycerol didodecanoyl <-> H+ + ddca + 1-Acyl-sn-glycero-3-phosphoglycerol dodecanoyl  (cytosol)
   Genes: peg.3311

433. Phospholipase A2 (phosphatidate, n-C12:0) (periplasm), EC 3.1.1.4
   H2O + 1,2-didodecanoyl-sn-glycerol 3-phosphate <-> H+ + ddca + 1-dodecanoyl-sn-glycerol 3-phosphate  (cytosol)
   Genes: peg.3311

434. 1-tetradecanoyl-sn-glycerol 3-phosphate O-acyltransferase (n-C12:0), EC 2.3.1.51
   Dodecanoyl-ACP + 1-dodecanoyl-sn-glycerol 3-phosphate -> ACP + 1,2-didodecanoyl-sn-glycerol 3-phosphate  (cytosol)
   Genes: peg.2800

435. diacylglycerol kinase (n-C12:0), EC 2.7.1.107
   ATP + 1,2-Diacyl-sn-glycerol didodecanoyl <-> ADP + 1,2-didodecanoyl-sn-glycerol 3-phosphate  (cytosol)
   Genes: peg.3061

436. CDP-diacylglycerol synthetase (n-C12:0), EC 2.7.7.41
   CTP + 1,2-didodecanoyl-sn-glycerol 3-phosphate <-> PPi + CDP-1,2-didodecanoylglycerol  (cytosol)
   Genes: peg.1309 or peg.161

437. Phosphatidylserine syntase (n-C12:0), EC 2.7.8.8
   L-Serine + CDP-1,2-didodecanoylglycerol -> CMP + H+ + phosphatidylserine didodecanoyl  (cytosol)
   Genes: peg.2415

438. Phosphatidylserine decarboxylase (n-C12:0), EC 4.1.1.65
   2 H+ + phosphatidylserine didodecanoyl <-> CO2 + phosphatidylethanolamine didodecanoyl  (cytosol)
   Genes: peg.3964

439. CDP-Diacylglycerol pyrophostatase (n-C12:0), EC 3.6.1.26
   H2O + CDP-1,2-didodecanoylglycerol -> CMP + 1,2-didodecanoyl-sn-glycerol 3-phosphate  (cytosol)
   Genes: peg.3217

440. Phospholipase A1 (phosphatidate, n-C14:0) (periplasm), EC 3.1.1.32
   H2O + 1,2-ditetradecanoyl-sn-glycerol 3-phosphate <-> H+ + Myristic acid + 2-tetradecanoyl-sn-glycerol 3-phosphate  (cytosol)
   Genes: peg.3311

441. Phospholipase A1 (phosphatidylethanolamine, n-C14:0) (periplasm), EC 3.1.1.32
   H2O + phosphatidylethanolamine ditetradecanoyl <-> H+ + Myristic acid + 2-Acyl-sn-glycero-3-phosphoethanolamine tetradecanoyl  (cytosol)
   Genes: peg.3311

442. Phospholipase A1 (phosphatidylglycerol, n-C14:0) (periplasm), EC 3.1.1.32
   H2O + Phosphatidylglycerol ditetradecanoyl <-> H+ + Myristic acid + 2-Acyl-sn-glycero-3-phosphoglycerol tetradecanoyl  (cytosol)
   Genes: peg.3311

443. Lysophospholipase L1 (2-acylglycerophosphotidate, n-C14:0) (periplasm), EC 3.1.1.5
   H2O + 1-tetradecanoyl-sn-glycerol 3-phosphate <-> H+ + Glycerol-3-phosphate + Myristic acid  (cytosol)
   Genes: peg.3307

444. glycerol-3-phosphate acyltransferase (C12:0), EC 2.3.1.15
   Glycerol-3-phosphate + Dodecanoyl-ACP -> ACP + 1-dodecanoyl-sn-glycerol 3-phosphate  (cytosol)
   Genes: (peg.1053 and peg.2836) or peg.3060

445. Phosphatidylglycerol synthase (n-C16:1), EC 2.7.8.5
   Glycerol-3-phosphate + CDP-1,2-dihexadec-9-enoylglycerol <-> CMP + Phosphatidylglycerophosphate dihexadec-9-enoyl  (cytosol)
   Genes: peg.1308 or peg.1785

446. phosphatidylglycerol phosphate phosphatase (n-C16:1), EC 3.1.3.27
   H2O + Phosphatidylglycerophosphate dihexadec-9-enoyl -> Phosphate + H+ + Phosphatidylglycerol dihexadec-9-enoyl  (cytosol)
   Genes: peg.342

447. Phospholipase A1 (phosphatidylglycerol, n-C16:1) (periplasm), EC 3.1.1.32
   H2O + Phosphatidylglycerol dihexadec-9-enoyl <-> H+ + hexadecenoate + 2-Acyl-sn-glycero-3-phosphoglycerol hexadec-9-enoyl  (cytosol)
   Genes: peg.3311

448. Phospholipase A1 (phosphatidylethanolamine, n-C16:1) (periplasm), EC 3.1.1.32
   H2O + phosphatidylethanolamine dihexadec-9enoyl <-> H+ + hexadecenoate + 2-Acyl-sn-glycero-3-phosphoethanolamine hexadec-9-enoyl  (cytosol)
   Genes: peg.3311

449. Phospholipase A1 (phosphatidate, n-C16:1) (periplasm), EC 3.1.1.32
   H2O + 1,2-dihexadec-9-enoyl-sn-glycerol 3-phosphate <-> H+ + hexadecenoate + 2-hexadec-9-enoyl-sn-glycerol 3-phosphate  (cytosol)
   Genes: peg.3311

450. Lysophospholipase L2 (2-acylglycerophosphotidate, n-C16:1), EC 3.1.1.5
   H2O + 2-hexadec-9-enoyl-sn-glycerol 3-phosphate <-> H+ + Glycerol-3-phosphate + hexadecenoate  (cytosol)
   Genes: peg.3307

451. Lysophospholipase L2 (2-acylglycerophosphotidate, n-C14:1), EC 3.1.1.5
   H2O + 2-tetradec-7-enoyl-sn-glycerol 3-phosphate <-> H+ + Glycerol-3-phosphate + tetradecenoate  (cytosol)
   Genes: peg.3307

452. glycerol-3-phosphate acyltransferase (C18:0), EC 2.3.1.15
   Glycerol-3-phosphate + Octadecanoyl-ACP -> ACP + 1-octadecanoyl-sn-glycerol 3-phosphate  (cytosol)
   Genes: (peg.1053 and peg.2836) or peg.3060

453. 1-octadecanoyl-sn-glycerol 3-phosphate O-acyltransferase (n-C18:0), EC 2.3.1.51
   Octadecanoyl-ACP + 1-octadecanoyl-sn-glycerol 3-phosphate -> ACP + 1,2-dioctadecanoyl-sn-glycerol 3-phosphate  (cytosol)
   Genes: peg.2800

454. CDP-diacylglycerol synthetase (n-C18:0), EC 2.7.7.41
   CTP + 1,2-dioctadecanoyl-sn-glycerol 3-phosphate <-> PPi + CDP-1,2-dioctadecanoylglycerol  (cytosol)
   Genes: peg.1309 or peg.161

455. CDP-Diacylglycerol pyrophostatase (n-C18:0), EC 3.6.1.26
   H2O + CDP-1,2-dioctadecanoylglycerol -> CMP + 1,2-dioctadecanoyl-sn-glycerol 3-phosphate  (cytosol)
   Genes: peg.3217

456. Phospholipase A1 (phosphatidate, n-C18:0) (periplasm), EC 3.1.1.32
   H2O + 1,2-dioctadecanoyl-sn-glycerol 3-phosphate <-> H+ + ocdca_C18H35O2 + 2-octadecanoyl-sn-glycerol 3-phosphate  (cytosol)
   Genes: peg.3311

457. Phospholipase A1 (phosphatidylethanolamine, n-C18:0) (periplasm), EC 3.1.1.32
   H2O + phosphatidylethanolamine dioctadecanoyl <-> H+ + ocdca_C18H35O2 + 2-Acyl-sn-glycero-3-phosphoethanolamine (n-C18:0)  (cytosol)
   Genes: peg.3311

458. Phospholipase A2 (phosphatidylglycerol, n-C18:0) (periplasm), EC 3.1.1.4
   H2O + Phosphatidylglycerol dioctadecanoyl <-> H+ + ocdca_C18H35O2 + 1-Acyl-sn-glycero-3-phosphoglycerol octadecanoyl  (cytosol)
   Genes: peg.3311

459. Phospholipase A2 (phosphatidylethanolamine, n-C18:0) (periplasm), EC 3.1.1.4
   H2O + phosphatidylethanolamine dioctadecanoyl <-> 3 H+ + ocdca_C18H35O2 + L-2-Lysophosphatidylethanolamine  (cytosol)
   Genes: peg.3311

460. Phospholipase A1 (phosphatidylglycerol, n-C18:0) (periplasm), EC 3.1.1.32
   H2O + Phosphatidylglycerol dioctadecanoyl <-> H+ + ocdca_C18H35O2 + 2-Acyl-sn-glycero-3-phosphoglycerol octadecanoyl  (cytosol)
   Genes: peg.3311

461. Lysophospholipase L2 (2-acylglycerophosphoglycerol, n-C18:0), EC 3.1.1.5
   H2O + 2-Acyl-sn-glycero-3-phosphoglycerol octadecanoyl <-> H+ + ocdca + Glycerophosphoglycerol  (cytosol)
   Genes: peg.3307

462. Phospholipase A1 (phosphatidylethanolamine, n-C18:0) (periplasm), EC 3.1.1.32
   H2O + phosphatidylethanolamine dioctadecanoyl <-> H+ + ocdca + 2-Acyl-sn-glycero-3-phosphoethanolamine (n-C18:0)  (cytosol)
   Genes: peg.3311

463. Phospholipase A2 (phosphatidylethanolamine, n-C18:0) (periplasm), EC 3.1.1.4
   H2O + phosphatidylethanolamine dioctadecanoyl <-> 3 H+ + ocdca + L-2-Lysophosphatidylethanolamine  (cytosol)
   Genes: peg.3311

464. Phospholipase A2 (phosphatidylethanolamine, n-C18:1) (periplasm), EC 3.1.1.4
   H2O + phosphatidylethanolamine dioctadec-11-enoyl <-> H+ + L-2-Lysophosphatidylethanolamine + octadecenoate  (cytosol)
   Genes: peg.3311

465. Lysophospholipase L1 (2-acylglycerophosphoethanolamine, n-C18:0) (periplasm), EC 3.1.1.5
   H2O + H+ + L-2-Lysophosphatidylethanolamine -> Glycerophosphoethanolamine + ocdca  (cytosol)
   Genes: peg.3307

466. Lysophospholipase L1 (2-acylglycerophosphoethanolamine, n-C18:0) (periplasm), EC 3.1.1.5
   H2O + H+ + L-2-Lysophosphatidylethanolamine -> Glycerophosphoethanolamine + ocdca_C18H35O2  (cytosol)
   Genes: peg.3307

467. Phospholipase A2 (phosphatidate, n-C18:1) (periplasm), EC 3.1.1.4
   H2O + 1,2-dioctadec-11-enoyl-sn-glycerol 3-phosphate <-> H+ + octadecenoate + 1-octadec-11-enoyl-sn-glycerol 3-phosphate  (cytosol)
   Genes: peg.3311

468. Phospholipase A2 (phosphatidylglycerol, n-C18:1) (periplasm), EC 3.1.1.4
   H2O + Phosphatidylglycerol dioctadec-11-enoyl <-> H+ + octadecenoate + 1-Acyl-sn-glycero-3-phosphoglycerol octadec-11-enoyl  (cytosol)
   Genes: peg.3311

469. fatty-acid--CoA ligase (octadecenoate), EC 6.2.1.3
   ATP + CoA + H+ + octadecenoate -> PPi + AMP + Octadecenoyl-CoA  (cytosol)
   Genes: peg.1370 or peg.1461 or peg.2758

470. Phospholipase A1 (phosphatidylglycerol, n-C18:1) (periplasm), EC 3.1.1.32
   H2O + Phosphatidylglycerol dioctadec-11-enoyl <-> H+ + octadecenoate + 2-Acyl-sn-glycero-3-phosphoglycerol octadec-11-enoyl  (cytosol)
   Genes: peg.3311

471. Lysophospholipase L1 (2-acylglycerophosphotidate, n-C18:1) (periplasm), EC 3.1.1.5
   H2O + 1-octadec-11-enoyl-sn-glycerol 3-phosphate <-> H+ + Glycerol-3-phosphate + octadecenoate  (cytosol)
   Genes: peg.3307

472. glycerol-3-phosphate transport in via proton symport
   H+ [extracellular] + Glycerol-3-phosphate [extracellular] <-> H+ [cytosol] + Glycerol-3-phosphate [cytosol]
   Genes: peg.2103

473. glycerol-3-phosphate dehydrogenase (demethylmenaquinone-8), EC 1.1.99.5
   Glycerol-3-phosphate + 2-Demethylmenaquinone 8 -> Glycerone-phosphate + 2-Demethylmenaquinol 8  (cytosol)
   Genes: (peg.2104 and peg.2105 and peg.2106) or peg.3720

474. fumarate reductase, EC 1.3.99.1
   Fumarate + 2-Demethylmenaquinol 8 <-> Succinate + 2-Demethylmenaquinone 8  (cytosol)
   Genes: (peg.3957 and peg.3958 and peg.3959 and peg.3960) or (peg.3957 and peg.3958 and peg.3959 and peg.3960 and peg.542 and peg.543 and peg.544 and peg.545) or (peg.542 and peg.543 and peg.544 and peg.545)

475. fumarate reductase, EC 1.3.99.1
   Fumarate + Menaquinol 8 <-> Succinate + Menaquinone 8  (cytosol)
   Genes: (peg.3957 and peg.3958 and peg.3959 and peg.3960) or (peg.3957 and peg.3958 and peg.3959 and peg.3960 and peg.542 and peg.543 and peg.544 and peg.545) or (peg.542 and peg.543 and peg.544 and peg.545)

476. succinate transporter in/out via proton symport, EC 2.A.56.-.-
   Succinate [extracellular] + H+ [extracellular] <-> Succinate [cytosol] + H+ [cytosol]
   Genes: (peg.2701 and peg.2702) or peg.618

477. Succintate transport via proton symport (3 H)
   Succinate [extracellular] + 3 H+ [extracellular] <-> Succinate [cytosol] + 3 H+ [cytosol]
   Genes: peg.3121 and peg.3942

478. succinate transport via proton symport (2 H)
   Succinate [extracellular] + 2 H+ [extracellular] <-> Succinate [cytosol] + 2 H+ [cytosol]
   Genes: peg.3619

479. succinate dehydrogenase (irreversible), EC 1.3.99.1
   Succinate + Ubiquinone-8 <-> Fumarate + Ubiquinol-8  (cytosol)
   Genes: (peg.3957 and peg.3958 and peg.3959 and peg.3960) or (peg.3957 and peg.3958 and peg.3959 and peg.3960 and peg.542 and peg.543 and peg.544 and peg.545) or (peg.542 and peg.543 and peg.544 and peg.545)

480. fumarate transport in/out via proton symport, EC 2.A.56.-.-
   H+ [extracellular] + Fumarate [extracellular] <-> H+ [cytosol] + Fumarate [cytosol]
   Genes: (peg.2701 and peg.2702) or peg.618

481. Fumarate transport via proton symport (2 H)
   2 H+ [extracellular] + Fumarate [extracellular] <-> 2 H+ [cytosol] + Fumarate [cytosol]
   Genes: peg.3619

482. protoporphyrinogen oxidase (anaerobic), EC 1.3.3.4
   3 Fumarate + ProtoporphyrinogenIX <-> 3 Succinate + Protoporphyrin  (cytosol)
   Genes: peg.3284

483. Trimethylamine N-oxide reductase (menaquinol 8)
   H+ [extracellular] + (CH3)3NO [extracellular] + Menaquinol 8 [cytosol] <-> H2O [extracellular] + (CH3)3N [extracellular] + Menaquinone 8 [cytosol]
   Genes: (peg.1749 and peg.1750) or peg.962

484. Trimethylamine N-oxide reductase (demethylmenaquinol 8)
   H+ [extracellular] + (CH3)3NO [extracellular] + 2-Demethylmenaquinol 8 [cytosol] <-> H2O [extracellular] + (CH3)3N [extracellular] + 2-Demethylmenaquinone 8 [cytosol]
   Genes: (peg.1749 and peg.1750) or peg.962

485. NADH dehydrogenase (demethylmenaquinone-8 & 0 protons), EC 1.6.5.3
   NADH + H+ + 2-Demethylmenaquinone 8 -> NAD + 2-Demethylmenaquinol 8  (cytosol)
   Genes: peg.1071

486. Hydrogenase (Demethylmenaquinone-8: 2 protons), EC 1.18.99.1
   2 H+ [cytosol] + H2 [cytosol] + 2-Demethylmenaquinone 8 [cytosol] -> 2 H+ [extracellular] + 2-Demethylmenaquinol 8 [cytosol]
   Genes: peg.2781

487. S-adenosylmethione:2-demethylmenaquinone methyltransferase
   S-Adenosyl-L-methionine + 2-Demethylmenaquinone 8 -> S-Adenosyl-homocysteine + H+ + Menaquinone 8  (cytosol)
   Genes: peg.3299

488. Methyltransferase, EC 2.1.1.-
   S-Adenosyl-homocysteine + H+ + 5-Methyltetrahydropteroyltri-L-glutamate <-> S-Adenosyl-L-methionine + Tetrahydropteroyltri-L-glutamate  (cytosol)
   Genes: peg.3303

489. Biotin synthase, EC 2.8.1.6
   S-Adenosyl-L-methionine + S + Dethiobiotin -> L-Methionine + H+ + BIOT + 5'-Deoxyadenosine  (cytosol)
   Genes: peg.689

490. 3-demethylubiquinone-9 3-o-methyltransferase, EC 2.1.1.64
   S-Adenosyl-L-methionine + 2-Octaprenyl-3-methyl-5-hydroxy-6-methoxy-1,4-benzoquinone <-> S-Adenosyl-homocysteine + Ubiquinone-8  (cytosol)
   Genes: peg.2094

491. NADH dehydrogenase (menaquinone-8 & 0 protons), EC 1.6.5.3
   NADH + H+ + Menaquinone 8 -> NAD + Menaquinol 8  (cytosol)
   Genes: peg.1071

492. cytochrome oxidase bd (menaquinol-8: 2 protons)
   0.5 O2 [cytosol] + 2 H+ [cytosol] + Menaquinol 8 [cytosol] -> H2O [cytosol] + 2 H+ [extracellular] + Menaquinone 8 [cytosol]
   Genes: (peg.357 and peg.358) or (peg.532 and peg.533) or peg.545 or (peg.945 and peg.946)

493. Nitrate reductase (Menaquinol-8)
   2 H+ [cytosol] + Nitrate [cytosol] + Menaquinol 8 [cytosol] <-> H2O [cytosol] + 2 H+ [extracellular] + Nitrite [cytosol] + Menaquinone 8 [cytosol]
   Genes: (peg.1177 and peg.1178 and peg.1179 and peg.1180) or peg.2075 or peg.3778

494. ammonium-hydroxide:NAD(P)+ oxidoreductase, EC 1.7.1.4
   3 NADPH + 5 H+ + Nitrite -> 2 H2O + 3 NADP + NH3  (cytosol)
   Genes: peg.3777 and peg.3778

495. ammonia:ferricytochrome-c oxidoreductase, EC 1.7.2.2
   2 H2O + NH3 + 6 Cytochrome c3+ <-> 8 H+ + Nitrite + 6 Cytochrome c2+  (cytosol)
   Genes: peg.3088

496. ammonium-hydroxide:NADP+ oxidoreductase, EC 1.7.1.4
   3 NADH + 5 H+ + Nitrite -> 2 H2O + 3 NAD + NH3  (cytosol)
   Genes: peg.3777 and peg.3778

497. Nitrate reductase (Ubiquinol-8), EC 1.7.99.4
   2 H+ [cytosol] + Nitrate [cytosol] + Ubiquinol-8 [cytosol] <-> H2O [cytosol] + 2 H+ [extracellular] + Nitrite [cytosol] + Ubiquinone-8 [cytosol]
   Genes: (peg.1177 and peg.1178 and peg.1179 and peg.1180) or (peg.2071 and peg.2072 and peg.2073 and peg.2074 and peg.2075)

498. nitrite transport in via proton symport
   H+ [extracellular] + Nitrite [extracellular] <-> H+ [cytosol] + Nitrite [cytosol]
   Genes: peg.1176 or peg.1664

499. Hydrogenase (menaquinone8: 2 protons), EC 1.18.99.1
   2 H+ [cytosol] + H2 [cytosol] + Menaquinone 8 [cytosol] -> 2 H+ [extracellular] + Menaquinol 8 [cytosol]
   Genes: peg.2781

500. L-Lactate dehydrogenase (menaquinone), EC 1.1.2.3
   L-Lactate + Menaquinone 8 -> Pyruvate + Menaquinol 8  (cytosol)
   Genes: peg.3548

501. glycerol-3-phosphate dehydrogenase (menaquinone-8), EC 1.1.99.5
   Glycerol-3-phosphate + Menaquinone 8 -> Glycerone-phosphate + Menaquinol 8  (cytosol)
   Genes: (peg.2104 and peg.2105 and peg.2106) or peg.3720

502. dihydroorotic acid (menaquinone-8), EC 1.3.3.1
   S-Dihydroorotate + Menaquinone 8 -> Orotate + Menaquinol 8  (cytosol)
   Genes: peg.911

503. Orotidine-5'-phosphate:pyrophosphate phosphoribosyltransferase, EC 2.4.2.10
   PRPP + Orotate -> PPi + Orotidylic acid  (cytosol)
   Genes: peg.3511

504. Orotidine-5'-phosphate carboxy-lyase, EC 4.1.1.23
   H+ + Orotidylic acid -> CO2 + UMP  (cytosol)
   Genes: peg.1232

505. Phosphatidylglycerol synthase (n-C18:1), EC 2.7.8.5
   Glycerol-3-phosphate + CDP-1,2-dioctadec-11-enoylglycerol <-> CMP + Phosphatidylglycerophosphate dioctadec-11-enoyl  (cytosol)
   Genes: peg.1308 or peg.1785

506. phosphatidylglycerol phosphate phosphatase (n-C18:1), EC 3.1.3.27
   H2O + Phosphatidylglycerophosphate dioctadec-11-enoyl -> Phosphate + H+ + Phosphatidylglycerol dioctadec-11-enoyl  (cytosol)
   Genes: peg.342

507. Phosphatidylglycerol synthase (n-C14:0), EC 2.7.8.5
   Glycerol-3-phosphate + CDP-1,2-ditetradecanoylglycerol <-> CMP + Phosphatidylglycerophosphate ditetradecanoyl  (cytosol)
   Genes: peg.1308 or peg.1785

508. phosphatidylglycerol phosphate phosphatase (n-C14:0), EC 3.1.3.27
   H2O + Phosphatidylglycerophosphate ditetradecanoyl -> Phosphate + H+ + Phosphatidylglycerol ditetradecanoyl  (cytosol)
   Genes: peg.342

509. Lysophospholipase L1 (2-acylglycerophosphotidate, n-C14:1) (periplasm), EC 3.1.1.5
   H2O + 1-tetradec-7-enoyl-sn-glycerol 3-phosphate <-> H+ + Glycerol-3-phosphate + tetradecenoate  (cytosol)
   Genes: peg.3307

510. glycerol-3-phosphate acyltransferase (C16:1), EC 2.3.1.15
   Glycerol-3-phosphate + Hexadecenoyl-ACP -> ACP + 1-hexadec-9-enoyl-sn-glycerol 3-phosphate  (cytosol)
   Genes: (peg.1053 and peg.2836) or peg.3060

511. 1-hexadec-7-enoyl-sn-glycerol 3-phosphate O-acyltransferase (n-C16:1), EC 2.3.1.51
   Hexadecenoyl-ACP + 1-hexadec-9-enoyl-sn-glycerol 3-phosphate -> ACP + 1,2-dihexadec-9-enoyl-sn-glycerol 3-phosphate  (cytosol)
   Genes: peg.2800

512. diacylglycerol kinase (n-C16:1), EC 2.7.1.107
   ATP + 1,2-Diacyl-sn-glycerol dihexadec-9-enoyl <-> ADP + 1,2-dihexadec-9-enoyl-sn-glycerol 3-phosphate  (cytosol)
   Genes: peg.3061

513. CDP-diacylglycerol synthetase (n-C16:1), EC 2.7.7.41
   CTP + 1,2-dihexadec-9-enoyl-sn-glycerol 3-phosphate <-> PPi + CDP-1,2-dihexadec-9-enoylglycerol  (cytosol)
   Genes: peg.1309 or peg.161

514. CDP-Diacylglycerol pyrophostatase (n-C16:1), EC 3.6.1.26
   H2O + CDP-1,2-dihexadec-9-enoylglycerol -> CMP + 1,2-dihexadec-9-enoyl-sn-glycerol 3-phosphate  (cytosol)
   Genes: peg.3217

515. Phospholipase A2 (phosphatidate, n-C16:1) (periplasm), EC 3.1.1.4
   H2O + 1,2-dihexadec-9-enoyl-sn-glycerol 3-phosphate <-> H+ + hexadecenoate + 1-hexadec-9-enoyl-sn-glycerol 3-phosphate  (cytosol)
   Genes: peg.3311

516. fatty-acid--CoA ligase (hexadecenoate), peroxisomal, EC 6.2.1.3
   ATP + CoA + H+ + hexadecenoate -> PPi + AMP + Hexadecenoyl-CoA  (cytosol)
   Genes: peg.1370 or peg.1461 or peg.2758

517. Phospholipase A2 (phosphatidylethanolamine, n-C16:1) (periplasm), EC 3.1.1.4
   H2O + phosphatidylethanolamine dihexadec-9enoyl <-> H+ + hexadecenoate + 1-Acyl-sn-glycero-3-phosphoethanolamine hexadec-9-enoyl  (cytosol)
   Genes: peg.3311

518. Phospholipase A2 (phosphatidylglycerol, n-C16:1) (periplasm), EC 3.1.1.4
   H2O + Phosphatidylglycerol dihexadec-9-enoyl <-> H+ + hexadecenoate + 1-Acyl-sn-glycero-3-phosphoglycerol hexadec-9-enoyl  (cytosol)
   Genes: peg.3311

519. Phosphatidylserine syntase (n-C16:1), EC 2.7.8.8
   L-Serine + CDP-1,2-dihexadec-9-enoylglycerol -> CMP + H+ + phosphatidylserine dihexadec-9-enoyl  (cytosol)
   Genes: peg.2415

520. Phosphatidylserine decarboxylase (n-C16:1), EC 4.1.1.65
   2 H+ + phosphatidylserine dihexadec-9-enoyl <-> CO2 + phosphatidylethanolamine dihexadec-9enoyl  (cytosol)
   Genes: peg.3964

521. Phosphatidylglycerol synthase (n-C14:1), EC 2.7.8.5
   Glycerol-3-phosphate + CDP-1,2-ditetradec-7-enoylglycerol <-> CMP + Phosphatidylglycerophosphate ditetradec-7-enoyl  (cytosol)
   Genes: peg.1308 or peg.1785

522. phosphatidylglycerol phosphate phosphatase (n-C14:1), EC 3.1.3.27
   H2O + Phosphatidylglycerophosphate ditetradec-7-enoyl -> Phosphate + H+ + Phosphatidylglycerol ditetradec-7-enoyl  (cytosol)
   Genes: peg.342

523. Phospholipase A1 (phosphatidylglycerol, n-C14:1) (periplasm), EC 3.1.1.32
   H2O + Phosphatidylglycerol ditetradec-7-enoyl <-> H+ + tetradecenoate + 2-Acyl-sn-glycero-3-phosphoglycerol tetradec-7-enoyl  (cytosol)
   Genes: peg.3311

524. Phospholipase A2 (phosphatidylethanolamine, n-C14:1) (periplasm), EC 3.1.1.4
   H2O + phosphatidylethanolamine ditetradec-7-enoyl <-> H+ + tetradecenoate + 1-Acyl-sn-glycero-3-phosphoethanolamine tetradec-7-enoyl  (cytosol)
   Genes: peg.3311

525. Phospholipase A2 (phosphatidylglycerol, n-C14:1) (periplasm), EC 3.1.1.4
   H2O + Phosphatidylglycerol ditetradec-7-enoyl <-> H+ + tetradecenoate + 1-Acyl-sn-glycero-3-phosphoglycerol tetradec-7-enoyl  (cytosol)
   Genes: peg.3311

526. glycerol-3-phosphate acyltransferase (C18:1), EC 2.3.1.15
   Glycerol-3-phosphate + Octadecenoyl-ACP -> ACP + 1-octadec-11-enoyl-sn-glycerol 3-phosphate  (cytosol)
   Genes: (peg.1053 and peg.2836) or peg.3060

527. 1-octadec-7-enoyl-sn-glycerol 3-phosphate O-acyltransferase (n-C18:1), EC 2.3.1.51
   Octadecenoyl-ACP + 1-octadec-11-enoyl-sn-glycerol 3-phosphate -> ACP + 1,2-dioctadec-11-enoyl-sn-glycerol 3-phosphate  (cytosol)
   Genes: peg.2800

528. CDP-diacylglycerol synthetase (n-C18:1), EC 2.7.7.41
   CTP + 1,2-dioctadec-11-enoyl-sn-glycerol 3-phosphate <-> PPi + CDP-1,2-dioctadec-11-enoylglycerol  (cytosol)
   Genes: peg.1309 or peg.161

529. CDP-Diacylglycerol pyrophostatase (n-C18:1), EC 3.6.1.26
   H2O + CDP-1,2-dioctadec-11-enoylglycerol -> CMP + 1,2-dioctadec-11-enoyl-sn-glycerol 3-phosphate  (cytosol)
   Genes: peg.3217

530. diacylglycerol kinase (n-C18:1), EC 2.7.1.107
   ATP + 1,2-Diacyl-sn-glycerol dioctadec-11-enoyl <-> ADP + 1,2-dioctadec-11-enoyl-sn-glycerol 3-phosphate  (cytosol)
   Genes: peg.3061

531. Phospholipase A1 (phosphatidate, n-C18:1) (periplasm), EC 3.1.1.32
   H2O + 1,2-dioctadec-11-enoyl-sn-glycerol 3-phosphate <-> H+ + octadecenoate + 2-octadec-11-enoyl-sn-glycerol 3-phosphate  (cytosol)
   Genes: peg.3311

532. Phospholipase A1 (phosphatidylethanolamine, n-C18:1) (periplasm), EC 3.1.1.32
   H2O + phosphatidylethanolamine dioctadec-11-enoyl <-> H+ + octadecenoate + 2-Acyl-sn-glycero-3-phosphoethanolamine octadec-11-enoyl  (cytosol)
   Genes: peg.3311

533. Phosphatidylserine syntase (n-C18:1), EC 2.7.8.8
   L-Serine + CDP-1,2-dioctadec-11-enoylglycerol -> CMP + H+ + phosphatidylserine dioctadec-11-enoyl  (cytosol)
   Genes: peg.2415

534. Phosphatidylserine decarboxylase (n-C18:1), EC 4.1.1.65
   2 H+ + phosphatidylserine dioctadec-11-enoyl <-> CO2 + phosphatidylethanolamine dioctadec-11-enoyl  (cytosol)
   Genes: peg.3964

535. Lysophospholipase L2 (2-acylglycerophosphoglycerol, n-C14:0), EC 3.1.1.5
   H2O + 2-Acyl-sn-glycero-3-phosphoglycerol tetradecanoyl <-> H+ + Glycerophosphoglycerol + Myristic acid  (cytosol)
   Genes: peg.3307

536. Lysophospholipase L2 (2-acylglycerophosphoglycerol, n-C16:0), EC 3.1.1.5
   H2O + 2-Acyl-sn-glycero-3-phosphoglycerol hexadecanoyl <-> H+ + Palmitate + Glycerophosphoglycerol  (cytosol)
   Genes: peg.3307

537. Phospholipase A1 (phosphatidate, n-C16:0) (periplasm), EC 3.1.1.32
   H2O + 1,2-dihexadecanoyl-sn-glycerol 3-phosphate <-> H+ + Palmitate + 2-hexadecanoyl-sn-glycerol 3-phosphate  (cytosol)
   Genes: peg.3311

538. Tetradecanoate transport via proton symport
   H+ [extracellular] + Myristic acid [extracellular] <-> H+ [cytosol] + Myristic acid [cytosol]
   Genes: peg.2194

539. diacylglycerol kinase (n-C18:0), EC 2.7.1.107
   ATP + 1,2-Diacyl-sn-glycerol dioctadecanoyl <-> ADP + 1,2-dioctadecanoyl-sn-glycerol 3-phosphate  (cytosol)
   Genes: peg.3061

540. Phosphatidylserine syntase (n-C18:0), EC 2.7.8.8
   L-Serine + CDP-1,2-dioctadecanoylglycerol -> CMP + H+ + phosphatidylserine dioctadecanoyl  (cytosol)
   Genes: peg.2415

541. Phosphatidylserine decarboxylase (n-C18:0), EC 4.1.1.65
   2 H+ + phosphatidylserine dioctadecanoyl <-> CO2 + phosphatidylethanolamine dioctadecanoyl  (cytosol)
   Genes: peg.3964

542. 1-tetradec-7-enoyl-sn-glycerol 3-phosphate O-acyltransferase (n-C14:1), EC 2.3.1.51
   Tetradecenoyl-ACP + 1-tetradec-7-enoyl-sn-glycerol 3-phosphate -> ACP + 1,2-ditetradec-7-enoyl-sn-glycerol 3-phosphate  (cytosol)
   Genes: peg.2800

543. diacylglycerol kinase (n-C14:1), EC 2.7.1.107
   ATP + 1,2-Diacyl-sn-glycerol ditetradec-7-enoyl <-> ADP + 1,2-ditetradec-7-enoyl-sn-glycerol 3-phosphate  (cytosol)
   Genes: peg.3061

544. CDP-diacylglycerol synthetase (n-C14:1), EC 2.7.7.41
   CTP + 1,2-ditetradec-7-enoyl-sn-glycerol 3-phosphate <-> PPi + CDP-1,2-ditetradec-7-enoylglycerol  (cytosol)
   Genes: peg.1309 or peg.161

545. Phosphatidylserine syntase (n-C14:1), EC 2.7.8.8
   L-Serine + CDP-1,2-ditetradec-7-enoylglycerol -> CMP + H+ + phosphatidylserine ditetradec-7-enoyl  (cytosol)
   Genes: peg.2415

546. Phosphatidylserine decarboxylase (n-C14:1), EC 4.1.1.65
   2 H+ + phosphatidylserine ditetradec-7-enoyl <-> CO2 + phosphatidylethanolamine ditetradec-7-enoyl  (cytosol)
   Genes: peg.3964

547. CDP-Diacylglycerol pyrophostatase (n-C14:1), EC 3.6.1.26
   H2O + CDP-1,2-ditetradec-7-enoylglycerol -> CMP + 1,2-ditetradec-7-enoyl-sn-glycerol 3-phosphate  (cytosol)
   Genes: peg.3217

548. 4-methyl-3-oxo-hexanoyl-ACP:NADP+ oxidoreductase, EC 1.1.1.0
   NADPH + H+ + 4-methyl-3-oxo-hexanoyl-ACP <-> NADP + 4-methyl-3-hydroxy-hexanoyl-ACP  (cytosol)
   Genes: peg.1056

549. 4-methyl-3-hydroxy-hexanoyl-ACP hydro-lyase, EC 4.2.1.0
   4-methyl-3-hydroxy-hexanoyl-ACP <-> H2O + 4-methyl-trans-hex-2-enoyl-ACP  (cytosol)
   Genes: peg.166

550. 4-methyl-trans-hex-2-enoyl-ACP:NAD+ oxidoreductase (A-specific), EC 1.3.1.0
   NADH + H+ + 4-methyl-trans-hex-2-enoyl-ACP -> NAD + 4-methyl-hexanoyl-ACP  (cytosol)
   Genes: peg.1238

551. 4-methyl-hexanoyl-ACP:malonyl-[acyl-carrier-protein] C-acyltransferase (decarboxylating), EC 2.3.1.0
   H+ + Malonyl-acyl-carrierprotein- + 4-methyl-hexanoyl-ACP -> CO2 + ACP + 6-methyl-3-oxo-octanoyl-ACP  (cytosol)
   Genes: peg.1054 and peg.1058

552. 6-methyl-3-oxo-octanoyl-ACP:NADP+ oxidoreductase, EC 1.1.1.0
   NADPH + H+ + 6-methyl-3-oxo-octanoyl-ACP <-> NADP + 6-methyl-3-hydroxy-octanoyl-ACP  (cytosol)
   Genes: peg.1056

553. 6-methyl-3-hydroxy-octanoyl-ACP hydro-lyase, EC 4.2.1.0
   6-methyl-3-hydroxy-octanoyl-ACP <-> H2O + 6-methyl-trans-oct-2-enoyl-ACP  (cytosol)
   Genes: peg.166

554. 6-methyl-trans-oct-2-enoyl-ACP:NAD+ oxidoreductase (A-specific), EC 1.3.1.0
   NADH + H+ + 6-methyl-trans-oct-2-enoyl-ACP -> NAD + 6-methyl-octanoyl-ACP  (cytosol)
   Genes: peg.1238

555. 6-methyl-octanoyl-ACP:malonyl-[acyl-carrier-protein] C-acyltransferase (decarboxylating), EC 2.3.1.0
   H+ + Malonyl-acyl-carrierprotein- + 6-methyl-octanoyl-ACP -> CO2 + ACP + 8-methyl-3-oxo-decanoyl-ACP  (cytosol)
   Genes: peg.1054 and peg.1058

556. 8-methyl-3-oxo-decanoyl-ACP:NADP+ oxidoreductase, EC 1.1.1.0
   NADPH + H+ + 8-methyl-3-oxo-decanoyl-ACP <-> NADP + 8-methyl-3-hydroxy-decanoyl-ACP  (cytosol)
   Genes: peg.1056

557. 8-methyl-3-hydroxy-decanoyl-ACP hydro-lyase, EC 4.2.1.0
   8-methyl-3-hydroxy-decanoyl-ACP <-> H2O + 8-methyl-trans-dec-2-enoyl-ACP  (cytosol)
   Genes: peg.166

558. 8-methyl-trans-dec-2-enoyl-ACP:NAD+ oxidoreductase (A-specific), EC 1.3.1.0
   NADH + H+ + 8-methyl-trans-dec-2-enoyl-ACP -> NAD + 8-methyl-decanoyl-ACP  (cytosol)
   Genes: peg.1238

559. 8-methyl-decanoyl-ACP:malonyl-[acyl-carrier-protein] C-acyltransferase (decarboxylating), EC 2.3.1.0
   H+ + Malonyl-acyl-carrierprotein- + 8-methyl-decanoyl-ACP -> CO2 + ACP + 10-methyl-3-oxo-dodecanoyl-ACP  (cytosol)
   Genes: peg.1054 and peg.1058

560. 10-methyl-3-oxo-dodecanoyl-ACP:NADP+ oxidoreductase, EC 1.1.1.0
   NADPH + H+ + 10-methyl-3-oxo-dodecanoyl-ACP <-> NADP + 10-methyl-3-hydroxy-dodecanoyl-ACP  (cytosol)
   Genes: peg.1056

561. 10-methyl-3-hydroxy-dodecanoyl-ACP hydro-lyase, EC 4.2.1.0
   10-methyl-3-hydroxy-dodecanoyl-ACP <-> H2O + 10-methyl-trans-dodec-2-enoyl-ACP  (cytosol)
   Genes: peg.166

562. 10-methyl-trans-dodec-2-enoyl-ACP:NAD+ oxidoreductase (A-specific), EC 1.3.1.0
   NADH + H+ + 10-methyl-trans-dodec-2-enoyl-ACP -> NAD + 10-methyl-dodecanoyl-ACP  (cytosol)
   Genes: peg.1238

563. 10-methyl-dodecanoyl-ACP:malonyl-[acyl-carrier-protein] C-acyltransferase (decarboxylating), EC 2.3.1.0
   H+ + Malonyl-acyl-carrierprotein- + 10-methyl-dodecanoyl-ACP -> CO2 + ACP + 12-methyl-3-oxo-tetra-decanoyl-ACP  (cytosol)
   Genes: peg.1054 and peg.1058

564. 12-methyl-3-oxo-tetra-decanoyl-ACP:NADP+ oxidoreductase, EC 1.1.1.0
   NADPH + H+ + 12-methyl-3-oxo-tetra-decanoyl-ACP <-> NADP + 12-methyl-3-hydroxy-tetra-decanoyl-ACP  (cytosol)
   Genes: peg.1056

565. 12-methyl-3-hydroxy-tetra-decanoyl-ACP hydro-lyase, EC 4.2.1.0
   12-methyl-3-hydroxy-tetra-decanoyl-ACP <-> H2O + 12-methyl-trans-tetra-dec-2-enoyl-ACP  (cytosol)
   Genes: peg.166

566. 12-methyl-trans-tetra-dec-2-enoyl-ACP:NAD+ oxidoreductase (A-specific), EC 1.3.1.0
   NADH + H+ + 12-methyl-trans-tetra-dec-2-enoyl-ACP -> NAD + 12-methyl-tetra-decanoyl-ACP  (cytosol)
   Genes: peg.1238

567. 12-methyl-tetra-decanoyl-ACP:malonyl-[acyl-carrier-protein] C-acyltransferase (decarboxylating), EC 2.3.1.0
   H+ + Malonyl-acyl-carrierprotein- + 12-methyl-tetra-decanoyl-ACP -> CO2 + ACP + 14-methyl-3-oxo-hexa-decanoyl-ACP  (cytosol)
   Genes: peg.1054 and peg.1058

568. 14-methyl-3-oxo-hexa-decanoyl-ACP:NADP+ oxidoreductase, EC 1.1.1.0
   NADPH + H+ + 14-methyl-3-oxo-hexa-decanoyl-ACP <-> NADP + 14-methyl-3-hydroxy-hexa-decanoyl-ACP  (cytosol)
   Genes: peg.1056

569. 14-methyl-3-hydroxy-hexa-decanoyl-ACP hydro-lyase, EC 4.2.1.0
   14-methyl-3-hydroxy-hexa-decanoyl-ACP <-> H2O + 14-methyl-trans-hexa-dec-2-enoyl-ACP  (cytosol)
   Genes: peg.166

570. 14-methyl-trans-hexa-dec-2-enoyl-ACP:NAD+ oxidoreductase (A-specific), EC 1.3.1.0
   NADH + H+ + 14-methyl-trans-hexa-dec-2-enoyl-ACP -> NAD + 14-methyl-hexa-decanoyl-ACP  (cytosol)
   Genes: peg.1238

571. palmitoyl-1-acylglycerol-3-phosphate O-acyltransferase, EC 2.3.1.51
   Palmitoyl-CoA + 1-hexadecanoyl-sn-glycerol 3-phosphate -> CoA + 1,2-dihexadecanoyl-sn-glycerol 3-phosphate  (cytosol)
   Genes: peg.2800

572. diacylglycerol kinase (n-C16:0), EC 2.7.1.107
   ATP + 1,2-Diacyl-sn-glycerol dihexadecanoyl <-> ADP + 1,2-dihexadecanoyl-sn-glycerol 3-phosphate  (cytosol)
   Genes: peg.3061

573. CDP-diacylglycerol synthetase (n-C16:0), EC 2.7.7.41
   CTP + 1,2-dihexadecanoyl-sn-glycerol 3-phosphate <-> PPi + CDP-1,2-dihexadecanoylglycerol  (cytosol)
   Genes: peg.1309 or peg.161

574. Phosphatidylserine syntase (n-C16:0), EC 2.7.8.8
   L-Serine + CDP-1,2-dihexadecanoylglycerol -> CMP + H+ + phosphatidylserine dihexadecanoyl  (cytosol)
   Genes: peg.2415

575. Phosphatidylserine decarboxylase (n-C16:0), EC 4.1.1.65
   2 H+ + phosphatidylserine dihexadecanoyl <-> CO2 + phosphatidylethanolamine dihexadecanoyl  (cytosol)
   Genes: peg.3964

576. CDP-Diacylglycerol pyrophostatase (n-C16:0), EC 3.6.1.26
   H2O + CDP-1,2-dihexadecanoylglycerol -> CMP + 1,2-dihexadecanoyl-sn-glycerol 3-phosphate  (cytosol)
   Genes: peg.3217

577. 1-hexadecanoyl-sn-glycerol 3-phosphate O-acyltransferase (n-C16:0), EC 2.3.1.51
   Palmitoyl-ACP + 1-hexadecanoyl-sn-glycerol 3-phosphate -> ACP + 1,2-dihexadecanoyl-sn-glycerol 3-phosphate  (cytosol)
   Genes: peg.2800

578. CDP-Diacylglycerol pyrophostatase (n-C14:0), EC 3.6.1.26
   H2O + CDP-1,2-ditetradecanoylglycerol -> CMP + 1,2-ditetradecanoyl-sn-glycerol 3-phosphate  (cytosol)
   Genes: peg.3217

579. diacylglycerol kinase (n-C14:0), EC 2.7.1.107
   ATP + 1,2-Diacyl-sn-glycerol ditetradecanoyl <-> ADP + 1,2-ditetradecanoyl-sn-glycerol 3-phosphate  (cytosol)
   Genes: peg.3061

580. 1-tetradecanoyl-sn-glycerol 3-phosphate O-acyltransferase (n-C14:0), EC 2.3.1.51
   Myristoyl-ACP + 1-tetradecanoyl-sn-glycerol 3-phosphate -> ACP + 1,2-ditetradecanoyl-sn-glycerol 3-phosphate  (cytosol)
   Genes: peg.2800

581. 5-methyl-3-oxo-hexanoyl-ACP:NADP+ oxidoreductase, EC 1.1.1.0
   NADPH + H+ + 5-methyl-3-oxo-hexanoyl-ACP <-> NADP + 5-methyl-3-hydroxy-hexanoyl-ACP  (cytosol)
   Genes: peg.1056

582. 5-methyl-3-hydroxy-hexanoyl-ACP hydro-lyase, EC 4.2.1.0
   5-methyl-3-hydroxy-hexanoyl-ACP <-> H2O + 5-methyl-trans-hex-2-enoyl-ACP  (cytosol)
   Genes: peg.166

583. 5-methyl-trans-hex-2-enoyl-ACP:NAD+ oxidoreductase (A-specific), EC 1.3.1.0
   NADH + H+ + 5-methyl-trans-hex-2-enoyl-ACP -> NAD + 5-methyl-hexanoyl-ACP  (cytosol)
   Genes: peg.1238

584. 5-methyl-hexanoyl-ACP:malonyl-[acyl-carrier-protein] C-acyltransferase (decarboxylating), EC 2.3.1.0
   H+ + Malonyl-acyl-carrierprotein- + 5-methyl-hexanoyl-ACP -> CO2 + ACP + 7-methyl-3-oxo-octanoyl-ACP  (cytosol)
   Genes: peg.1054 and peg.1058

585. 7-methyl-3-oxo-octanoyl-ACP:NADP+ oxidoreductase, EC 1.1.1.0
   NADPH + H+ + 7-methyl-3-oxo-octanoyl-ACP <-> NADP + 7-methyl-3-hydroxy-octanoyl-ACP  (cytosol)
   Genes: peg.1056

586. 7-methyl-3-hydroxy-octanoyl-ACP hydro-lyase, EC 4.2.1.0
   7-methyl-3-hydroxy-octanoyl-ACP <-> H2O + 7-methyl-trans-oct-2-enoyl-ACP  (cytosol)
   Genes: peg.166